# Vitamin B6 metabolism - Formosa sp. Hel3_A1_48
KEGG pathway foh00750
Organism: Formosa sp. Hel3_A1_48 (Prokaryotes > Bacteria > Bacteroidota > Formosa)
Genes are placed on KEGG's reference pathway by orthology. The organism may not use every step.
Class: Metabolism > Metabolism of cofactors and vitamins

Reactions:
  2-Oxo-3-hydroxy-4-phosphobutanoate <=> O-Phospho-4-hydroxy-L-threonine. O-Phospho-4-hydroxy-L-threonine + 2-Oxoglutarate <=> 2-Oxo-3-hydroxy-4-phosphobutanoate + L-Glutamate (R05085, EC 2.6.1.52). Catalysed by phosphoserine aminotransferase: FORMA_00260.
  3-Amino-2-oxopropyl phosphate => Pyridoxine phosphate. 3-Amino-2-oxopropyl phosphate + 1-Deoxy-D-xylulose 5-phosphate <=> Pyridoxine phosphate + Orthophosphate + 2 H2O (R05838, EC 2.6.99.2). Catalysed by pyridoxine 5-phosphate synthase: FORMA_10080.
  Pyridoxine phosphate => Pyridoxal phosphate. Pyridoxine phosphate + Oxygen <=> Hydrogen peroxide + Pyridoxal phosphate (R00278, EC 1.4.3.5). Catalysed by pyridoxamine 5'-phosphate oxidase: FORMA_18510.
  O-Phospho-4-hydroxy-L-threonine => 4-Hydroxy-L-threonine. O-Phospho-4-hydroxy-L-threonine + H2O <=> 4-Hydroxy-L-threonine + Orthophosphate (R05086, EC 4.2.3.1). Catalysed by threonine synthase: FORMA_18640.
  Pyridoxine <=> Pyridoxal. Pyridoxine + Oxygen <=> Pyridoxal + Hydrogen peroxide (R01711, EC 1.4.3.5). Catalysed by pyridoxamine 5'-phosphate oxidase: FORMA_18510.
  Pyridoxamine phosphate => Pyridoxal phosphate. Pyridoxamine phosphate + H2O + Oxygen <=> Pyridoxal phosphate + Ammonia + Hydrogen peroxide (R00277, EC 1.4.3.5). Catalysed by pyridoxamine 5'-phosphate oxidase: FORMA_18510.
  Pyridoxamine <=> Pyridoxal. Pyridoxamine + H2O + Oxygen <=> Pyridoxal + Ammonia + Hydrogen peroxide (R01710, EC 1.4.3.5). Catalysed by pyridoxamine 5'-phosphate oxidase: FORMA_18510.
